Organism: Helicobacter pylori (strain ATCC 700392 / 26695)
Category: Metabolite Pathway / Metabolic
Propagated by homology from SMP0653520

Description
The metabolism of 1-Acyl-sn-glycero-3-phosphoethanolamine compounds represents a tightly coordinated sequence of biosynthetic and degradative processes that connect lipid metabolism with central carbon pathways such as glycolysis. The pathway typically begins with the formation of glycerol 3-phosphate, generated through the NADPH-dependent reduction of dihydroxyacetone phosphate (DHAP) by glycerol-3-phosphate dehydrogenase, linking the lipid pathway to glycolytic intermediates. This glycerol 3-phosphate then serves as a foundational scaffold for phospholipid biosynthesis. In the first acylation step, glycerol-3-phosphate acyltransferase transfers an acyl group from a corresponding acyl-CoA (such as lauroyl-, myristoyl-, or palmitoyl-CoA) to the sn-1 position, producing a lysophosphatidic acid (LysoPA) species. A second acyl chain, typically unsaturated, is added at the sn-2 position by 1-acylglycerol-3-phosphate O-acyltransferase, forming a fully acylated phosphatidic acid (PA). This PA is then activated by CDP-diglyceride synthetase using cytidine triphosphate (CTP) to yield CDP-diacylglycerol (CDP-DG), a key intermediate in the biosynthesis of phospholipids. Through the action of phosphatidylserine synthase, L-serine is incorporated to form phosphatidylserine (PS), which is subsequently decarboxylated by phosphatidylserine decarboxylase to produce phosphatidylethanolamine (PE). This PE can then undergo N-acylation of its ethanolamine headgroup, catalyzed by phospholipase A1, which transfers an additional acyl group (often saturated) from an acyl-CoA to form 1-Acyl-sn-glycero-3-phosphoethanolamine (N-acyl-PE). At this point, the N-acyl-PE molecule may function as a membrane-associated signaling or structural lipid. However, it can also be routed back into central metabolism. Glycerophosphoryl diester phosphodiesterase hydrolyzes the compound to yield 1-acyl-sn-glycerol 3-phosphate, ethanolamine, and a proton. The liberated ethanolamine is further catabolized by ethanolamine ammonia-lyase, which converts it into acetaldehyde and ammonia. Acetaldehyde is then oxidized by acetaldehyde dehydrogenase in the presence of NAD⁺ and Coenzyme A to form acetyl-CoA, a core metabolic intermediate that feeds directly into the TCA cycle or glycolysis via the acetyl-CoA.

Pathway: 2-Acyl-sn-glycero-3-phosphoethanolamine (N-C18:0) metabolism (SMP0678069)